Cardiolipin Biosynthesis CL(11:0/18:2(9Z,11Z)/21:0/24:0) (SMP0185295)

Organism: Homo sapiens
Category: Metabolite Pathway / Metabolic

Summary:
Cardiolipin (CL) is an important component of the inner mitochondrial membrane where it constitutes about 20% of the total lipid composition. It is essential for the optimal function of numerous enzymes that are involved in mitochondrial energy metabolism (Wikipedia). Cardiolipin biosynthesis occurs mainly in the mitochondria, but there also exists an alternative synthesis route for CDP-diacylglycerol that takes place in the endoplasmic reticulum. This second route may supplement this pathway. All membrane-localized enzymes are coloured dark green in the image. First, dihydroxyacetone phosphate (or glycerone phosphate) from glycolysis is used by the cytosolic enzyme glycerol-3-phosphate dehydrogenase [NAD(+)] to synthesize sn-glycerol 3-phosphate. Second, the mitochondrial outer membrane enzyme glycerol-3-phosphate acyltransferase esterifies an acyl-group to the sn-1 position of sn-glycerol 3-phosphate to form 1-acyl-sn-glycerol 3-phosphate (lysophosphatidic acid or LPA). Third, the enzyme 1-acyl-sn-glycerol-3-phosphate acyltransferase converts LPA into phosphatidic acid (PA or 1,2-diacyl-sn-glycerol 3-phosphate) by esterifying an acyl-group to the sn-2 position of the glycerol backbone. PA is then transferred to the inner mitochondrial membrane to continue cardiolipin synthesis. Fourth, magnesium-dependent phosphatidate cytidylyltransferase catalyzes the conversion of PA into CDP-diacylglycerol. Fifth, CDP-diacylglycerol--glycerol-3-phosphate 3-phosphatidyltransferase synthesizes phosphatidylglycerophosphate (PGP). Sixth, phosphatidylglycerophosphatase and protein-tyrosine phosphatase dephosphorylates PGP to form phosphatidylglycerol (PG). Last, cardiolipin synthase catalyzes the synthesis of cardiolipin by transferring a phosphatidyl group from a second CDP-diacylglycerol to PG. It requires a divalent metal cation cofactor.

References:
PMID 16678169, PMID 21173190, PMID 22409430, PMID 18238778, PMID 24549054, PMID 7772607, PMID 14702039, PMID 17974005